Published model iMM904: TCA cycle
Organism: Saccharomyces cerevisiae S288C
1 reaction and 2 genes.
The model file names no subsystems; reactions are grouped by the subsystem or pathway that their identifiers have in BiGG, VMH, KEGG or MetaCyc, so a group may be only a fragment of its pathway.

1. pyruvate carboxylase, EC 6.4.1.1
   ATP + Bicarbonate + Pyruvate → ADP + H + Oxaloacetate + Phosphate  (cytosol)
   Genes: PYC1 [YGL062W] or PYC2 [YBR218C]

Genes: PYC1, PYC2